Ubiquinone and other terpenoid-quinone biosynthesis in Veillonella denticariosi JCM 15641
Subsystem of 1298594.4 (emmamglass/ProbioticsAndWomensHealth), a genome-scale metabolic model of Veillonella denticariosi JCM 15641. It holds 23 reactions and 22 genes.
The model file names no subsystems; reactions are grouped by the subsystem or pathway that their identifiers have in BiGG, VMH, KEGG or MetaCyc, so a group may be only a fragment of its pathway.
The model names genes by KEGG entries, such as cly:Celly_0646. These are probably homologs, not this organism's own genes.

reaction | equation | compartment | EC | gene rule | PMID
rxn15783_c: R08774 | S-Adenosyl-L-methionine + 2-Polyprenyl-6-methoxy-1,4-benzoquinone <=> 2-Polyprenyl-3-methyl-6-methoxy-1,4-benzoquinone + S-Adenosyl-homocysteine + H+ | cytosol | 2.1.1.201 | cly:Celly_0646 or vrm:44547418_00487 | -
rxn06831_c: S-Adenosyl-L-Methione:Demethylmenaquinone Methyltransferase | 2dmmq7 + S-Adenosyl-L-methionine <=> S-Adenosyl-homocysteine + H+ + mql7 | cytosol | 2.1.1.163 | cly:Celly_0646 or vrm:44547418_00487 | -
rxn16584_c: S-adenosyl-L-methione:demethylmenaquinol methyltransferase | Demethylmenaquinol + S-Adenosyl-L-methionine <=> S-Adenosyl-homocysteine + H+ + Menaquinol | cytosol | 2.1.1.163 | cly:Celly_0646 or vrm:44547418_00487 | -
rxn32357_c: R05614 | 2-Octaprenyl-3-methyl-5-hydroxy-6-methoxy-1,4-benzoquinone + S-Adenosyl-L-methionine <=> Ubiquinone-8 + S-Adenosyl-homocysteine + 3 H+ | cytosol | 2.1.1.64 | mhey:H2LOC_020120 or vbh:CMV30_13695 | -
rxn03395_c: S-Adenosyl-L-Methionine:3-(All-Trans-Octaprenyl)Benzene-1,2-Diol 2-O-Methyltransferase | 2-Octaprenyl-6-hydroxyphenol + S-Adenosyl-L-methionine <=> 2-Octaprenyl-6-methoxyphenol + S-Adenosyl-homocysteine + H+ | cytosol | 2.1.1.222 | mhey:H2LOC_020120 or vbh:CMV30_13695 | -
rxn33220_c: S-Adenosyl-L-Methionine:3-Polyprenylcatechol 1-O-Methyltransferase; | 3-Polyprenylcatechol + S-Adenosyl-L-methionine <=> 2-Polyprenyl-6-methoxyphenol + S-Adenosyl-homocysteine + H+ | cytosol | 2.1.1.-, 2.1.1.222 | mhey:H2LOC_020120 or vbh:CMV30_13695 | -
rxn15785_c: R08781 | 2-Polyprenyl-3-methyl-5-hydroxy-6-methoxy-1,4-benzoquinone + S-Adenosyl-L-methionine <=> S-Adenosyl-homocysteine + Q | cytosol | 2.1.1.114, 2.1.1.64 | mhey:H2LOC_020120 or vbh:CMV30_13695 | -
rxn11156_c: Nadh:Menaquinone Oxidoreductase | mql7 + NADH + H+ <=> Menaquinol + NAD | cytosol | 1.6.5.2 | mtp:Mthe_1261 or vpr:Vpar_1733 | -
rxn03397_c | 2-Octaprenyl-6-methoxy-1,4-benzoquinone + S-Adenosyl-L-methionine => 2-Octaprenyl-3-methyl-6-methoxy-1,4-benzoquinone + S-Adenosyl-homocysteine + H+ | cytosol | 2.1.1.201 | cly:Celly_0646 or vrm:44547418_00487 | -
rxn37937_c: Tyrosine Transaminase | L-Tyrosine + 2-Oxoglutarate <=> p-hydroxyphenylpyruvate + L-Glutamate | cytosol | 2.6.1.1, 2.6.1.5, 2.6.1.57 | vrm:44547418_00073 or vdn:NCTC11831_00788 or mdv:C5Q96_00430 or vrm:44547418_00141 | -
rxn23797_c: R07501 | 2-Methyl-6-phytylquinol + S-Adenosyl-L-methionine => 2,3-Dimethyl-5-phytylquinol + S-Adenosyl-homocysteine + H+ | cytosol | 2.1.1.-, 2.1.1.295 | scar:DWB96_02690 | -
rxn19940_c: Menf | Chorismate <=> Isochorismate | cytosol | 5.4.4.2, 5.4.99.6 | vrm:44547418_00394 | -
rxn17648_c: Sephchc Synthase | 2-Oxoglutarate + H+ + Isochorismate => CO2 + 2-Succinyl-5-enolpyruvyl-6-hydroxy-3-cyclohexene-1-carboxylate | cytosol | 2.2.1.9 | vrm:44547418_00395 | -
rxn25492_c: 5-Enolpyruvoyl-6-Hydroxy-2-Succinylcyclohex-3-Ene-1-Carboxylate Pyruvate-Lyase [(1R,6R)-6-Hydroxy-2-Succinylcyclohexa-2,4-Diene-1-Carboxylate-Forming] | 2-Succinyl-5-enolpyruvyl-6-hydroxy-3-cyclohexene-1-carboxylate => SHCHC + Pyruvate | cytosol | 4.2.99.20 | vrm:44547418_00396 | -
rxn20471_c: (1R,6R)-6-hydroxy-2-succinylcyclohexa-2,4-diene-1-carboxylate hydrolyase (2-succinylbenzoate-forming) | SHCHC => H2O + Succinylbenzoate | cytosol | 4.2.1.113 | vrm:44547418_00399 | -
rxn02831_c: O-Succinylbenzoate:CoA ligase (AMP-forming) | Succinylbenzoate + ATP + CoA => Succinylbenzoyl-CoA + PPi + AMP + H+ | cytosol | 6.2.1.26 | vrm:44547418_00398 | -
rxn32673_c: Naphthoate Synthase | H+ + Succinylbenzoyl-CoA <=> H2O + 1,4-Dihydroxy-2-naphthoyl-CoA | cytosol | 4.1.3.36 | vrm:44547418_00397 | -
rxn25494_c: 1,4-dihydroxy-2-naphthoyl-CoA hydrolase | 1,4-Dihydroxy-2-naphthoyl-CoA + H2O => 1-4-Dihydroxy-2-naphthoate + CoA + H+ | cytosol | 3.1.2.28 | bif:N288_20800 or vdn:NCTC11831_00361 | -
rxn04673_c: rxn04673 | Phytyl diphosphate + 1-4-Dihydroxy-2-naphthoate => Demethylphylloquinone + CO2 + PPi + 2 H+ | cytosol | 2.5.1.- | vrm:44547418_00427 | -
rxn04674_c: rxn04674 | Demethylphylloquinone + S-Adenosyl-L-methionine => Vitamin K1 + S-Adenosyl-homocysteine + H+ | cytosol | 2.1.1.163 | cly:Celly_0646 or vrm:44547418_00487 | -
rxn23800_c: RXN-2562 | delta-Tocopherol + S-Adenosyl-L-methionine => beta-Tocopherol + S-Adenosyl-homocysteine + H+ | cytosol | 2.1.1.95 | enn:FRE64_10070 | -
rxn27334_c: S-adenosyl-L-methionine:gamma-tocopherol 5-O-methyltransferase | gamma-Tocopherol + S-Adenosyl-L-methionine => Vitamin E + S-Adenosyl-homocysteine + H+ | cytosol | 2.1.1.95 | enn:FRE64_10070 | -
rxn00965_c: 4-Hydroxybenzoyl-CoA hydrolase | 4-Hydroxybenzoyl-CoA + H2O => 4-Hydroxybenzoate + CoA + H+ | cytosol | 3.1.2.23 | pbm:CL52_13830 | -